SRR9205634.asm1 (Gibbons-Lab/2021_microbiome_course_data): genome-scale metabolic model of an organism or community that the file does not name
File SRR9205634.asm1.xml.gz in the GitHub repository Gibbons-Lab/2021_microbiome_course_data.
Description: This model was built with CarveMe version 1.5.1

The model has 2009 reactions, 1245 metabolites and 520 genes. Metabolites by compartment: cytosol 823, periplasm 218, extracellular space 204.
The model file names no subsystems; reactions are grouped by the subsystem or pathway that their identifiers have in BiGG, VMH, KEGG or MetaCyc, so a group may be only a fragment of its pathway.

Subsystems (reactions, genes):
- Exchange and demand reactions: 197, 0
- Transport, Inner Membrane: 159, 48
- Transport: 107, 55
- Nucleotide Salvage Pathway: 103, 45
- Glycerophospholipid metabolism: 94, 12
- Alternate Carbon Metabolism: 92, 75
- Cofactor and Prosthetic Group Biosynthesis: 91, 77
- PHAs Metabolism: 72, 3
- Transport, Outer Membrane Porin: 69, 2
- Inorganic Ion Transport and Metabolism: 50, 35
- Nucleotide Metabolism: 46, 18
- Cell Envelope Biosynthesis: 45, 28
- Transport, extracellular: 34, 20
- Amino Acid Metabolism: 30, 20
- Glycolysis / Gluconeogenesis: 29, 36
- Purine and Pyrimidine Biosynthesis: 28, 28
- Reactions with no subsystem: 27, 21
- Arginine and proline metabolism: 26, 21
- Transport, Outer Membrane: 23, 7
- Methionine Metabolism: 23, 12
- Oxidative Phosphorylation: 23, 26
- Histidine metabolism: 21, 15
- Pyruvate metabolism: 20, 24
- Valine, leucine, and isoleucine metabolism: 20, 15
- Tyrosine, Tryptophan, and Phenylalanine Metabolism: 18, 16
- Butanoate metabolism: 17, 12
- Murein Recycling: 17, 9
- Pyrimidine metabolism: 17, 5
- Folate Metabolism: 16, 15
- Transport, solvent extrusion: 16, 7
- Threonine and Lysine Metabolism: 16, 21
- Fatty Acid Metabolism: 16, 6
- Cofactor and Prosthetic Group Metabolism: 16, 19
- Cysteine Metabolism: 15, 15
- Glycine and Serine Metabolism: 14, 15
- Membrane Lipid Metabolism: 13, 9
- Amino acids and related molecules: 13, 12
- Citric Acid Cycle: 12, 12
- Pentose phosphate pathway: 12, 10
- Xenobiotic tolerance: 11, 3
- Nucleotides and nucleic acids: 10, 6
- ATP-driven transport: 10, 4
- Starch and sucrose metabolism: 10, 11
- Alanine and Aspartate Metabolism: 9, 10
- Murein Biosynthesis: 9, 5
- Central Metabolism: 8, 12
- Purine metabolism: 8, 5
- Polyprenyl Metabolism: 8, 4
- Glutamate metabolism: 8, 10
- Metabolite Repair: 8, 1
- Lysine biosynthesis: 7, 6
- Glycine, serine and threonine metabolism: 7, 9
- Fructose and mannose metabolism: 6, 4
- Folate biosynthesis: 6, 3
- NAD Metabolism: 6, 6
- Valine, leucine and isoleucine degradation: 6, 3
- Iron uptake and metabolism: 6, 4
- Lipid Metabolism: 6, 4
- Lipids: 5, 6
- Fatty Acid Degradation: 5, 6
- Nucleotides: 5, 2
- Nitrogen metabolism: 5, 4
- Methylglyoxal Metabolism: 5, 7
- Pyrimidine catabolism: 5, 2
- Fatty acid activation: 5, 5
- Carbohydrates and related molecules: 5, 4
- Anaplerotic Reactions: 5, 5
- Pentose and glucuronate interconversions: 4, 2
- Propanoate metabolism: 4, 2
- Selenoamino acid metabolism: 4, 3
- Transport, ABC system: 4, 5
- Alginate biosynthesis: 4, 2
- Aromatic Compound degradation: 4, 2
- Heavy Metal Tolerance: 4, 2
- Redox Metabolism: 4, 4
- Galactose metabolism: 4, 3
- Fatty acid synthesis: 4, 6
- Terpenoid backbone biosynthesis: 4, 3
- Xylan Metabolism: 4, 2
- Carbohydrate Metabolism: 3, 2
- Amino acid metabolism: Valine, Leucine and Isoleucine biosynthesis: 3, 2
- Riboflavin metabolism: 3, 4
- Energy Production and Conversion: 3, 3
- Purine metabolism (De novo): 3, 4
- Phenylalanine, tyrosine and tryptophan biosynthesis: 3, 2
- Secondary transporters: 3, 3
- Alternate Carbon and Nitrogen source, D Amino acids Metabolism: 3, 1
- Glyoxylate and dicarboxylate metabolism: 3, 4
- One carbon pool by folate: 3, 5
- Stickland Reaction: 3, 2
- Channel-type facilitator: 3, 6
- Cell Wall/Membrane/Envelope Metabolism: 3, 3
- TCA cycle: 3, 5
- Alternate Carbon: 2, 1
- Pantothenate and CoA biosynthesis: 2, 2
- Transport of unknown mechanism: 2, 0
- beta-Alanine metabolism: 2, 3
- Sulfur metabolism: 2, 1
- Nicotinate and nicotinamide metabolism: 2, 1
- ROS Detoxification: 2, 3
- Energy Metabolism: 2, 3
- Glucan Metabolism: 2, 2
- Mannan Metabolism: 2, 1
- Biomass and maintenance functions: 2, 2
- Gluconeogenesis: 2, 1
- Aminosugar metabolism: 2, 3
- Urea cycle and metabolism of amino groups: 1, 0
- PHB byosynthesis: 1, 1
- Aminosugars metabolism: 1, 0
- Alternate Carbon, Butanediol Metabolism: 1, 1
- Amino acid metabolism: Cysteine and Methionine metabolism: 1, 1
- IMP Biosynthesis: 1, 2
- Glycerolipid metabolism: 1, 3
- Ubiquinone Biosynthesis: 1, 1
- Cofactor and Prosthetic Group Biosynthesis, Pantothenate and CoA Biosynthesis: 1, 1
- Urea cycle/amino group metabolism: 1, 1
- Cell Envelope Biosynthesis, Cellulose Metabolism: 1, 1
- Other Amino Acid Metabolism: 1, 2
- Other function: 1, 1
- Membrane bioenergetics: 1, 2
- Cholesterol metabolism: 1, 3
- Putative Transporters: 1, 1
- Glyoxylate Metabolism: 1, 1
- Photorespiration/Glyoxylate Degredation: 1, 1
- Glutathione metabolism: 1, 2
- Teichoic acid biosynthesis: 1, 1
- Sulfite metabolism: 1, 0
- Citrate cycle (TCA cycle): 1, 1
- Fatty acid elongation: 1, 5
- Laminarine Metabolism: 1, 2
- Lysine metabolism: 1, 1
- Cofactor and Prosthetic Group Biosynthesis, Terpenoid backbone biosynthesis: 1, 1
- Inositol phosphate metabolism: 1, 0
- Cofactor biosynthesis: Folate biosynthesis: 1, 2
- Other: 1, 0
- NO3 transport: 1, 0
- Nitrite metabolism: 1, 1
- Ubiquinone and other terpenoid-quinone biosynthesis: 1, 0
- Vitamin B6 metabolism: 1, 0
- Aromatic Compounds Degradation, Phenylacetyl CoA Catabolom: 1, 0
- Vitamins and Cofactor Biosynthesis: 1, 1
- CoA Biosynthesis: 1, 1
- Translation: 1, 1
- PEP-dependent transporter: 1, 1
- Glycogen and sucrose metabolism: 1, 1
- Thiamine metabolism: 1, 0
- Tryptophan metabolism: 1, 2
- Peptidoglycan Metabolism: 1, 1

Biomass reaction Biomass reaction: 0.000223 10-Formyltetrahydrofolate + 0.513689 L-Alanine + 0.000223 S-Adenosyl-L-methionine + 0.295792 L-Arginine + 0.241055 L-Asparagine + 0.241055 L-Aspartate + 54.1248 ATP + 0.005205 Calcium + 0.005205 Chloride + 0.000576 Coenzyme A + 0.0001 Co2+ + 0.133508 CTP + 0.000709 Copper + 0.09158 L-Cysteine + 0.026166 DATP + 0.027017 DCTP + 0.027017 DGTP + 0.026166 DTTP + 0.000223 Flavin adenine dinucleotide oxidized + 0.006715 Fe2+ + 0.007808 Iron (Fe3+) + 0.26316 L-Glutamine + 0.26316 L-Glutamate + 0.612638 Glycine + 0.215096 GTP + 48.6015 H2O + 0.094738 L-Histidine + 0.290529 L-Isoleucine + 0.195193 Potassium + 0.450531 L-Leucine + 0.343161 L-Lysine + 0.153686 L-Methionine + 0.008675 Magnesium + 0.000223 5,10-Methylenetetrahydrofolate + 0.000691 Manganese + 0.0001 Menaquinol 8 + 0.001831 Nicotinamide adenine dinucleotide + 0.000447 Nicotinamide adenine dinucleotide phosphate + 0.185265 L-Phenylalanine + 0.221055 L-Proline + 0.000223 Pyridoxal 5'-phosphate + 0.000223 Riboflavin C17H20N4O6 + 0.215792 L-Serine + 0.004338 Sulfate + 0.000223 5,6,7,8-Tetrahydrofolate + 0.000223 Thiamine diphosphate + 0.253687 L-Threonine + 0.056843 L-Tryptophan + 0.137896 L-Tyrosine + 0.1 Undecaprenyl-diphospho-N-acetylmuramoyl-(N-acetylglucosamine)-L-ala-D-glu-meso-2,6-diaminopimeloyl-D-ala-D-ala + 0.144104 UTP + 0.423162 L-Valine + 0.000341 Zinc => 53.95 ADP + 53.95 H+ + 53.9457 Phosphate + 0.773903 Diphosphate